Methane metabolism in Lactiplantibacillus plantarum
Subsystem of Lactobacillus plantarum strain Nizo2264 (Tjmoutinho/Lactobacillus), a genome-scale metabolic model of Lactiplantibacillus plantarum. It holds 3 reactions and 5 genes.
The model file names no subsystems; reactions are grouped by the subsystem or pathway that their identifiers have in BiGG, VMH, KEGG or MetaCyc, so a group may be only a fragment of its pathway.

1. ATP:D-fructose-6-phosphate 1-phosphotransferase, EC 2.7.1.11
   ATP + D-fructose-6-phosphate <-> ADP + H+ + D-fructose-1,6-bisphosphate  (cytosol)
   Genes: 1590_._238_._peg_._172 or (1590_._238_._peg_._1329 or 1590_._238_._peg_._2386)

2. D-Fructose-1,6-bisphosphate 1-phosphohydrolase, EC 3.1.3.11
   H2O + D-fructose-1,6-bisphosphate -> Phosphate + D-fructose-6-phosphate  (cytosol)
   Genes: 1590_._238_._peg_._2069

3. D-fructose-1,6-bisphosphate D-glyceraldehyde-3-phosphate-lyase (glycerone-phosphate-forming), EC 4.1.2.13
   D-fructose-1,6-bisphosphate <-> Glycerone-phosphate + Glyceraldehyde3-phosphate  (cytosol)
   Genes: 1590_._238_._peg_._2660